De Novo Triacylglycerol Biosynthesis TG(20:3(5Z,8Z,11Z)/14:1(9Z)/20:4(8Z,11Z,14Z,17Z)) (SMP0023110, PW023985)

Organism: Homo sapiens
Category: Metabolic

Summary:
A triglyceride (TG, triacylglycerol, TAG, or triacylglyceride) is an ester derived from glycerol and three fatty acids. Triglycerides are the main constituents of body fat in humans and other animals, as well as vegetable fat. They are also present in the blood to enable the bidirectional transference of adipose fat and blood glucose from the liver, and are a major component of human skin oils. (Wikipedia) De novo biosynthesis of triglycerides is also known as the phosphatidic acid pathway, and it is mainly associated with the liver and adipose tissue. All membrane-localized enzymes are coloured dark green in the image. First, dihydroxyacetone phosphate (or glycerone phosphate) from glycolysis is used by the cytosolic enzyme glycerol-3-phosphate dehydrogenase [NAD(+)] to synthesize sn-glycerol 3-phosphate. Second, the mitochondrial outer membrane enzyme glycerol-3-phosphate acyltransferase esterifies an acyl-group to the sn-1 position of sn-glycerol 3-phosphate to form 1-acyl-sn-glycerol 3-phosphate (lysophosphatidic acid or LPA). The next three steps are localized to the endoplasmic reticulum membrane. The enzyme 1-acyl-sn-glycerol-3-phosphate acyltransferase converts LPA into phosphatidic acid (1,2-diacyl-sn-glycerol 3-phosphate) by esterifying an acyl-group to the sn-2 position of the glycerol backbone. Next, magnesium-dependent phosphatidate phosphatase catalyzes the conversion of phosphatidic acid into diacylglycerol. Last, the enzyme diacylglycerol O-acyltransferase synthesizes triacylglycerol from diacylglycerol and a fatty acyl-CoA.

Reactions and transport:
1. NADH + Dihydroxyacetone phosphate + Hydrogen Ion => NAD + Glycerol 3-phosphate; enzyme: Glycerol-3-phosphate dehydrogenase [NAD(+)], cytoplasmic (GPD1)
2. Meadoyl-CoA + Glycerol 3-phosphate => Coenzyme A + LPA(20:3(5Z,8Z,11Z)/0:0); enzyme: Glycerol-3-phosphate acyltransferase 1, mitochondrial (GPAM)
3. Myristoleoyl-CoA + LPA(20:3(5Z,8Z,11Z)/0:0) => Coenzyme A + PA(20:3(5Z,8Z,11Z)/14:1(9Z)); enzyme: 1-acyl-sn-glycerol-3-phosphate acyltransferase alpha (AGPAT1)
4. Water + PA(20:3(5Z,8Z,11Z)/14:1(9Z)) => DG(20:3(5Z,8Z,11Z)/14:1(9Z)/0:0) + Phosphate; enzyme: Phosphatidate phosphatase LPIN1 (LPIN1)
5. DG(20:3(5Z,8Z,11Z)/14:1(9Z)/0:0) + Eicosatetraenoyl-CoA => TG(20:3(5Z,8Z,11Z)/14:1(9Z)/20:4(8Z,11Z,14Z,17Z)) + Coenzyme A; enzyme: Diacylglycerol O-acyltransferase 1 (DGAT1)

Linked pathways:
Glycolysis via Dihydroxyacetone phosphate

Proteins:
Glycerol-3-phosphate acyltransferase 1, mitochondrial (GPAM, Q9HCL2); Glycerol-3-phosphate dehydrogenase [NAD(+)], cytoplasmic (GPD1, P21695); 1-acyl-sn-glycerol-3-phosphate acyltransferase alpha (AGPAT1, Q99943); Diacylglycerol O-acyltransferase 1 (DGAT1, O75907); Phosphatidate phosphatase LPIN1 (LPIN1, Q14693)

Metabolites:
Coenzyme A; DG(20:3(5Z,8Z,11Z)/14:1(9Z)/0:0); Dihydroxyacetone phosphate; Eicosatetraenoyl-CoA; Glycerol 3-phosphate; Hydrogen Ion; LPA(20:3(5Z,8Z,11Z)/0:0); Meadoyl-CoA; Myristoleoyl-CoA; NAD; NADH; PA(20:3(5Z,8Z,11Z)/14:1(9Z)); Phosphate; TG(20:3(5Z,8Z,11Z)/14:1(9Z)/20:4(8Z,11Z,14Z,17Z)); Water

References:
PMID 18238778, PMID 21873652, PMID 16214399, PMID 8944226, PMID 24549054, PMID 7772607, PMID 14702039, PMID 17974005